UDP-N-acetyl-D-galactosamine biosynthesis II in Pseudomonas putida KT2440
Subsystem of RA10 (SystemsBioinformatics/pub-data), a genome-scale metabolic model of Pseudomonas putida KT2440. It holds 3 reactions and 4 genes.

1. UDP-N-acetylglucosamine pyrophosphorylase;N-acetylglucosamine-1-phosphate uridyltransferase;N-acetylglucosamine-1-phosphate uridylyltransferase (NAG1P-URIDYLTRANS-RXN), EC 2.7.7.23
   N-acetyl-alpha-D-glucosamine 1-phosphate + H+ + UTP → diphosphate + UDP-N-acetyl-alpha-D-glucosamine  (system)
   Genes: PP_5411

2. alpha-D-glucopyranose 6-kinase;ATP:D-glucose 6-phosphotransferase;glucokinase;hexokinase (GLUCOKIN-RXN), EC 2.7.1.1, 2.7.1.2
   ATP + D-Glucose → ADP + D-glucose-6-phosphate + H+  (system)
   Genes: PP_1011

3. phosphoglucose isomerase;glucose-6-phosphate isomerase;Glucose-6-phosphate isomerase;glucose 6-phosphate isomerase;phosphohexose isomerase (PGLUCISOM-RXN), EC 5.3.1.9
   D-glucose-6-phosphate ⇌ beta-D-fructofuranose 6-phosphate  (system)
   Genes: PP_1808 or PP_4701

Genes: PP_5411, PP_1808, PP_4701, PP_1011